Citric acid cycle in Helicobacter pylori Puno135
Subsystem of AGORA2 Helicobacter pylori Puno135, a genome-scale metabolic model of Helicobacter pylori Puno135, version 2.01. It holds 15 reactions and 17 genes.
Reactions are grouped by the subsystem they have in other AGORA2 strains.

1. aconitase (half-reaction A, Citrate hydro-lyase) (ACONTa), EC 4.2.1.3
   Citrate <=> cis-Aconitate + H2O  (cytoplasm)
   Genes: HPPN135_RS03740

2. aconitase (half-reaction B, Isocitrate hydro-lyase) (ACONTb), EC 4.2.1.3
   cis-Aconitate + H2O <=> Isocitrate  (cytoplasm)
   Genes: HPPN135_RS03740

3. Isocitrate Dehydrogenase (NADP) (ICDHy), EC 1.1.1.42
   Isocitrate + NADP+ => 2-Oxoglutarate + CO2 + NADPH  (cytoplasm)
   Genes: 1055529.4.25_7.peg

4. 2-oxoglutarate synthase (rev) (OOR2r), EC 1.2.7.3
   CO2 + Reduced ferredoxin + Succinyl-CoA <=> 2-Oxoglutarate + CoA + Oxidized ferredoxin + H+  (cytoplasm)
   Genes: 1055529.4.575_16.peg or 1055529.4.576_14.peg or 1055529.4.577_15.peg

5. Oxaloacetate synthase, reversible (OAASr), EC 2.3.3.1, 2.3.3.3, 4.1.3.7
   Citrate + CoA + H+ <=> Acetyl-CoA + H2O + Oxaloacetate  (cytoplasm)
   Genes: 1055529.4.24.peg

6. (S)-Malate:FAD oxidoreductase (MALFADO), EC 1.1.5.4
   FAD + L-malate <=> FADH2 + Oxaloacetate  (cytoplasm)
   Genes: HPPN135_RS00425 or WP_000061417.1

7. ITP oxaloacetate carboxy lyase adding ITP phosphoenolpyruvate forming, irreversible (OAACLi)
   ITP(3-) + Oxaloacetate => CO2 + IDP(3-) + Phosphoenolpyruvate  (cytoplasm)
   Genes: HPPN135_RS04050

8. succinate dehyrdogenase (SUCD4), EC 1.3.99.1
   FADH2 + Ubiquinone-8 <=> FAD + Ubiquinol-8  (cytoplasm)
   Genes: HPPN135_RS00945 and HPPN135_RS00940

9. fumarate reductase (FRD2), EC 1.3.99.1
   Fumarate + Menaquinol 8 => Menaquinone 8 + Succinate  (cytoplasm)
   Genes: 1055529.4.190_22.peg or 1055529.4.191_25.peg

10. Malate dehydrogenase (menaquinone 8 as acceptor) (MDH3), EC 1.1.5.4
   L-malate + Menaquinone 8 => Menaquinol 8 + Oxaloacetate  (cytoplasm)
   Genes: 1055529.4.84_40.peg

11. succinate dehydrogenase (SUCD1), EC 1.3.5.2
   FAD + Succinate <=> FADH2 + Fumarate  (cytoplasm)
   Genes: (unknown gene and HPPN135_RS00940 and HPPN135_RS00945) or WP_000705990.1

12. fumarate reductase (FRD3), EC 1.3.99.1
   2-Demethylmenaquinol 8 + Fumarate => 2-Demethylmenaquinone 8 + Succinate  (cytoplasm)
   Genes: 1055529.4.190_22.peg or 1055529.4.191_25.peg

13. fumarate reductase (FRD7), EC 1.3.99.1
   Fumarate + Ubiquinol-8 => Ubiquinone-8 + Succinate  (cytoplasm)

14. Fumarase (FUM), EC 4.2.1.2
   Fumarate + H2O <=> L-malate  (cytoplasm)
   Genes: 1055529.4.1350_36.peg or 1055529.4.634_36.peg

15. Malate dehydrogenase (ubiquinone 8 as acceptor) (MDH2), EC 1.1.5.4
   L-malate + Ubiquinone-8 => Oxaloacetate + Ubiquinol-8  (cytoplasm)
   Genes: 1055529.4.84_40.peg